One subsystem of output_pathwaytools_IAI1 (PaulineGHG/aucomana), a genome-scale metabolic model of an organism or community that the file does not name: 3 reactions and 2 genes.

1. isopentenyl diphosphate isomerase
   isopentenyl diphosphate <=> prenyl diphosphate  (cytosol)
   Genes: ECIAI1_3008

2. geranyltranstransferase
   prenyl diphosphate + isopentenyl diphosphate => geranyl diphosphate + diphosphate  (cytosol)
   Genes: ECIAI1_0421

3. geranyltranstransferase
   geranyl diphosphate + isopentenyl diphosphate => (2E,6E)-farnesyl diphosphate + diphosphate  (cytosol)
   Genes: ECIAI1_0421

Subsystem: all-trans-farnesol biosynthesis